One subsystem of Lactobacillus salivarius strain AH43348 (Tjmoutinho/Lactobacillus), a genome-scale metabolic model of Ligilactobacillus salivarius: 3 reactions and 5 genes.
The model file names no subsystems; reactions are grouped by the subsystem or pathway that their identifiers have in BiGG, VMH, KEGG or MetaCyc, so a group may be only a fragment of its pathway.

reaction | equation | compartment | EC | gene rule | PMID
ATP:acetate phosphotransferase | ATP + Acetate ⇌ ADP + Acetylphosphate | cytosol | 2.7.2.1, 2.7.2.15 | 1624__SBML_DOTDSBML_DOT__peg_._1005 or 1624__SBML_DOTDSBML_DOT__peg_._793 | -
acetyl-CoA:phosphate acetyltransferase | Phosphate + Acetyl-CoA ⇌ CoA + Acetylphosphate | cytosol | 2.3.1.8 | 1624__SBML_DOTDSBML_DOT__peg_._831 | -
L-arginine:taurine amidinotransferase | L-Arginine + Taurine ⇌ Ornithine + Taurocyamine | cytosol | 2.1.4.1 | 1624__SBML_DOTDSBML_DOT__peg_._1950 or 1624__SBML_DOTDSBML_DOT__peg_._2016 | -

Genes: 1624__SBML_DOTDSBML_DOT__peg_._1005, 1624__SBML_DOTDSBML_DOT__peg_._793, 1624__SBML_DOTDSBML_DOT__peg_._1950, 1624__SBML_DOTDSBML_DOT__peg_._2016, 1624__SBML_DOTDSBML_DOT__peg_._831

Subsystem: Taurine and hypotaurine metabolism